SRR9274872.asm1 (Gibbons-Lab/2021_microbiome_course_data): Fatty Acid Metabolism
Organism: an organism or community that the file does not name
39 reactions and 12 genes.
The model file names no subsystems; reactions are grouped by the subsystem or pathway that their identifiers have in BiGG, VMH, KEGG or MetaCyc, so a group may be only a fragment of its pathway.

1. 3 hydroxyacyl CoA dehydratase  3 hydroxy  4Z  decenyl CoA
   3 Hydroxy 4Z decenoyl CoA <-> 2 trans 4 cis decadienoyl CoA + H2O  (cytosol)
   Genes: k141_138_14

2. Linoleoyl-CoA hydrolase (18:2(9Z,12Z)), EC 3.1.2.2
   H2O + Linoleic coenzyme A -> CoA + H+ + Linoleic acid (all cis C18:2) n-6  (cytosol)

3. Fatty acid  CoA ligase  tetradecenoate, EC 6.2.1.3
   ATP + CoA + Tetradecenoate (n-C14:1) -> AMP + Diphosphate + Tetradecenoyl-CoA (n-C14:1CoA)  (cytosol)
   Genes: k141_108_80 or k141_115_16 or k141_137_19 or k141_3_6 or k141_67_4

4. Fatty acid  CoA ligase  hexanoate
   ATP + CoA + Hexanoate (n-C6:0) -> AMP + Hexanoyl-CoA (n-C6:0CoA) + Diphosphate  (cytosol)
   Genes: k141_137_19

5. Fatty acid  CoA ligase  heptanoate transport via vectoral Co A coupling
   ATP [cytosol] + CoA [cytosol] + H+ [periplasm] + Heptanoate [periplasm] -> AMP [cytosol] + H+ [cytosol] + Heptanoyl-COA [cytosol] + Diphosphate [cytosol]
   Genes: k141_113_16 or k141_137_19

6. Acyl CoA dehydrogenase  heptanoyl CoA
   FAD + Heptanoyl-COA + 2 H+ <-> FADH2 + Hep 2 enoyl CoA  (cytosol)

7. Fatty acid CoA thioesterase  heptanoate
   H2O + Heptanoyl-COA -> CoA + H+ + Heptanoate  (cytosol)

8. Acyl-CoA synthetase (7:0)
   ATP + CoA + Heptanoate -> AMP + Heptanoyl-COA + Diphosphate  (cytosol)
   Genes: k141_115_16 or k141_137_19

9. Fatty acid  CoA ligase  Phenyl decanoate transport via vectoral Co A coupling
   ATP [cytosol] + CoA [cytosol] + H+ [periplasm] + 10 Phenyldecanoic acid [periplasm] -> AMP [cytosol] + H+ [cytosol] + Phenyl Decanoyl CoA Phe C100CoA [cytosol] + Diphosphate [cytosol]
   Genes: k141_113_16 or k141_137_19

10. Acyl CoA dehydrogenase  Phenyldecanoyl CoA
   FAD + Phenyl Decanoyl CoA Phe C100CoA + 2 H+ <-> FADH2 + Phenyl deca 2 enoyl CoA  (cytosol)
   Genes: k141_147_23

11. Fatty acid  CoA ligase  Phenyl pentanoate transport via vectoral Co A coupling
   ATP [cytosol] + CoA [cytosol] + H+ [periplasm] + 5 phenylvaleric acid [periplasm] -> AMP [cytosol] + H+ [cytosol] + Diphosphate [cytosol] + Phenyl Pentanoyl CoA Phe C50CoA [cytosol]
   Genes: k141_113_16 or k141_137_19

12. Acyl CoA dehydrogenase  Phenylpentanoyl CoA
   FAD + Phenyl Pentanoyl CoA Phe C50CoA + 2 H+ <-> FADH2 + Phenyl pent 2 enoyl CoA  (cytosol)
   Genes: k141_147_23

13. Fatty acid  CoA ligase  Phenyl hexanoate transport via vectoral Co A coupling
   ATP [cytosol] + CoA [cytosol] + H+ [periplasm] + 6 Phenylhexanoic acid [periplasm] -> AMP [cytosol] + H+ [cytosol] + Phenyl Hexanoyl CoA Phe C160CoA [cytosol] + Diphosphate [cytosol]
   Genes: k141_113_16 or k141_137_19

14. Acyl CoA dehydrogenase  Phenylhexanoyl CoA
   FAD + Phenyl Hexanoyl CoA Phe C160CoA + 2 H+ <-> FADH2 + Phenyl hexa 2 enoyl CoA  (cytosol)
   Genes: k141_147_23

15. Fatty acid  CoA ligase  Phenyl heptanoate transport via vectoral Co A coupling
   ATP [cytosol] + CoA [cytosol] + H+ [periplasm] + 7 Phenylheptanoic acid [periplasm] -> AMP [cytosol] + H+ [cytosol] + Phenyl Heptanoyl CoA Phe C70CoA [cytosol] + Diphosphate [cytosol]
   Genes: k141_113_16 or k141_137_19

16. Acyl CoA dehydrogenase  Phenylheptanoyl CoA
   FAD + Phenyl Heptanoyl CoA Phe C70CoA + 2 H+ <-> FADH2 + Phenyl hepta 2 enoyl CoA  (cytosol)
   Genes: k141_147_23

17. Fatty acid  CoA ligase  Phenyl octanoate transport via vectoral Co A coupling
   ATP [cytosol] + CoA [cytosol] + H+ [periplasm] + 8 Phenyloctanoic acid [periplasm] -> AMP [cytosol] + H+ [cytosol] + Phenyl Octanoyl CoA Phe C80CoA [cytosol] + Diphosphate [cytosol]
   Genes: k141_113_16 or k141_137_19

18. Acyl CoA dehydrogenase  Phenyloctanoyl CoA
   FAD + Phenyl Octanoyl CoA Phe C80CoA + 2 H+ <-> FADH2 + Phenyl octa 2 enoyl CoA  (cytosol)
   Genes: k141_147_23

19. Fatty acid  CoA ligase  Phenyl nonanoate transport via vectoral Co A coupling
   ATP [cytosol] + CoA [cytosol] + H+ [periplasm] + 9 Phenylnonanoic acid [periplasm] -> AMP [cytosol] + H+ [cytosol] + Phenyl nonanoyl CoA Phe C90CoA [cytosol] + Diphosphate [cytosol]
   Genes: k141_113_16 or k141_137_19

20. Acyl CoA dehydrogenase  Phenylnonanoyl CoA
   FAD + Phenyl nonanoyl CoA Phe C90CoA + 2 H+ <-> FADH2 + Phenyl nona 2 enoyl CoA  (cytosol)
   Genes: k141_147_23

21. 3 hydroxyacyl CoA dehydrogenase  3 oxo  4Z  decenyl CoA
   3 Hydroxy 4Z decenoyl CoA + NAD+ -> 3 oxo 4Z decenoyl CoA + H+ + NADH  (cytosol)

22. Palmitoyl Coenzyme A Hydrolase
   H2O + Vaccenyl coenzyme A -> CoA + H+ + Vaccenic acid  (cytosol)

23. Malonyl-CoA Decarboxylase cytoplasmic, EC 4.1.1.9
   H+ + Malonyl CoA -> Acetyl-CoA + CO2  (cytosol)
   Genes: k141_142_39 and k141_99_124

24. Fatty acid synthase  n C80   lumped reaction, EC 2.3.1.85
   Acetyl-CoA + 8 H+ + 3 Malonyl CoA + 6 NADPH -> 3 CO2 + 4 CoA + 2 H2O + 6 NADP+ + Octanoate (n-C8:0)  (cytosol)
   Genes: k141_150_19

25. Fatty acid synthase  n C100, EC 2.3.1.85
   3 H+ + Malonyl CoA + 2 NADPH + Octanoate (n-C8:0) -> CO2 + CoA + Decanoate (n-C10:0) + H2O + 2 NADP+  (cytosol)
   Genes: k141_150_19

26. Fatty acid synthase  n C120, EC 2.3.1.85
   Decanoate (n-C10:0) + 3 H+ + Malonyl CoA + 2 NADPH -> CO2 + CoA + Dodecanoate (n-C12:0) + H2O + 2 NADP+  (cytosol)
   Genes: k141_150_19

27. Fatty acid synthase  n C140, EC 2.3.1.85
   Dodecanoate (n-C12:0) + 3 H+ + Malonyl CoA + 2 NADPH -> CO2 + CoA + H2O + 2 NADP+ + Tetradecanoate (n-C14:0)  (cytosol)
   Genes: k141_110_34 or k141_150_19

28. Fatty acid oxidation (tetradecanoate)
   ATP + 7 CoA + 6 FAD + 6 H2O + 6 NAD+ + Tetradecanoate (n-C14:0) -> 7 Acetyl-CoA + AMP + 6 FADH2 + 6 H+ + 6 NADH + Diphosphate  (cytosol)

29. Fatty acid synthase  n C160, EC 2.3.1.85
   3 H+ + Malonyl CoA + 2 NADPH + Tetradecanoate (n-C14:0) -> CO2 + CoA + H2O + Hexadecanoate (n-C16:0) + 2 NADP+  (cytosol)
   Genes: k141_150_19

30. Fatty acid synthase  n C180, EC 2.3.1.85
   3 H+ + Hexadecanoate (n-C16:0) + Malonyl CoA + 2 NADPH -> CO2 + CoA + H2O + 2 NADP+ + Octadecanoate (n-C18:0)  (cytosol)
   Genes: k141_150_19

31. Fatty acid oxidation (octadecanoate)
   ATP + 9 CoA + 8 FAD + 8 H2O + 8 NAD+ + Octadecanoate (n-C18:0) -> 9 Acetyl-CoA + AMP + 8 FADH2 + 8 H+ + 8 NADH + Diphosphate  (cytosol)

32. Fatty acid synthase  n C181
   4 H+ + Hexadecanoate (n-C16:0) + Malonyl CoA + 3 NADPH + O2 -> CO2 + CoA + 3 H2O + 3 NADP+ + Octadecenoate (n-C18:1)  (cytosol)
   Genes: k141_150_19

33. Fatty acid synthase  n C161
   4 H+ + Malonyl CoA + 3 NADPH + O2 + Tetradecanoate (n-C14:0) -> CO2 + CoA + 3 H2O + Hexadecenoate (n-C16:1) + 3 NADP+  (cytosol)
   Genes: k141_150_19

34. Long-Chain-Fatty-Acid Coenzyme A Ligase
   ATP + CoA + Dodecanoate (n-C12:0) -> AMP + Dodecanoyl-CoA (n-C12:0CoA) + Diphosphate  (cytosol)
   Genes: k141_108_80 or k141_115_16 or k141_137_19 or k141_67_4

35. PLIPA1E160, EC 3.1.1.32
   H2O + Phosphatidylethanolamine (dihexadecanoyl, n-C16:0) -> 2-Acyl-sn-glycero-3-phosphoethanolamine (n-C16:0) + H+ + Hexadecanoate (n-C16:0)  (cytosol)

36. Fatty acid CoA thioesterase  pentanoate
   H2O + Pentanoyl-CoA -> CoA + H+ + Pentanoate  (cytosol)

37. Fatty acid  CoA ligase  pentanoate
   ATP + CoA + Pentanoate -> AMP + Diphosphate + Pentanoyl-CoA  (cytosol)
   Genes: k141_137_19

38. Fatty acid CoA thioesterase  nonanoate
   H2O + Nonanoyl CoA -> CoA + H+ + Nonanoate  (cytosol)

39. Fatty acid  CoA ligase  nonanoic acid
   ATP + CoA + Nonanoate -> AMP + Nonanoyl CoA + Diphosphate  (cytosol)
   Genes: k141_137_19